One subsystem of BiGGr 562_12827, a genome-scale metabolic model of Escherichia coli (genome 562.12827): 301 reactions and 276 genes (part 2 of 2).
The model file names no subsystems; reactions are grouped by the subsystem or pathway that their identifiers have in BiGG, VMH, KEGG or MetaCyc, so a group may be only a fragment of its pathway.

- ATP(4-) [cytosol] + H2O [cytosol] + isethionate [periplasm] => ADP(3-) [cytosol] + hydron [cytosol] + isethionate [cytosol] + phosphate [cytosol]. isethionate transport via ABC system (periplasm), encoded by (PFIMIHLI_00281 and PFIMIHLI_00282 and PFIMIHLI_00283) or (PFIMIHLI_00832 and PFIMIHLI_00833 and PFIMIHLI_00835).
- myo-inositol [periplasm] + sodium(1+) [periplasm] => myo-inositol [cytosol] + sodium(1+) [cytosol]. Na+/myo-inositol symporter (periplasm), encoded by PFIMIHLI_03639.
- ATP(4-) [cytosol] + H2O [cytosol] + L-methionine (R)-S-oxide [periplasm] => ADP(3-) [cytosol] + hydron [cytosol] + L-methionine (R)-S-oxide [cytosol] + phosphate [cytosol]. L-methionine R-oxide transport via ABC system (periplasm), no gene assigned.
- ATP(4-) [cytosol] + H2O [cytosol] + methanesulfonate [periplasm] => ADP(3-) [cytosol] + hydron [cytosol] + methanesulfonate [cytosol] + phosphate [cytosol]. methanesulfonate transport via ABC system (periplasm), encoded by PFIMIHLI_00832 and PFIMIHLI_00835 and PFIMIHLI_00833.
- ATP(4-) [cytosol] + H2O [cytosol] + maltose [periplasm] => ADP(3-) [cytosol] + hydron [cytosol] + maltose [cytosol] + phosphate [cytosol]. maltose transport via ABC system (periplasm) (EC 3.6.3.19), encoded by PFIMIHLI_03993 and PFIMIHLI_03996 and PFIMIHLI_03992 and PFIMIHLI_03994.
- alpha-D-mannose 6-phosphate(2-) [periplasm] + 2 phosphate [cytosol] => alpha-D-mannose 6-phosphate(2-) [cytosol] + 2 phosphate [periplasm]. Mannose-6-phosphate transport via phosphate antiport (periplasm), encoded by PFIMIHLI_03626.
- 2-(alpha-D-mannosyl)-D-glycerate [periplasm] + phosphonatoenolpyruvate [cytosol] => 2-O-(6-phospho-alpha-D-mannosyl)-D-glycerate [cytosol] + pyruvate [cytosol]. 2-O-alpha-mannosyl-D-glycerate transport via PEP:Pyr PTS (periplasm), encoded by PFIMIHLI_02386 and PFIMIHLI_00629 and PFIMIHLI_02387.
- ATP(4-) [cytosol] + cobinamide [periplasm] + H2O [cytosol] => ADP(3-) [cytosol] + cobinamide [cytosol] + hydron [cytosol] + phosphate [cytosol]. Cobinamide transport via ABC system (uptake, periplasm) (EC 3.6.3.33), encoded by PFIMIHLI_01680 and PFIMIHLI_00156 and PFIMIHLI_01678.
- D-mannitol [periplasm] + phosphonatoenolpyruvate [cytosol] => D-mannitol 1-phosphate(2-) [cytosol] + pyruvate [cytosol]. mannitol transport via PEP:Pyr PTS (periplasm), encoded by (PFIMIHLI_02386 and PFIMIHLI_03557 and PFIMIHLI_02387) or (PFIMIHLI_02386 and PFIMIHLI_02893 and PFIMIHLI_02892 and PFIMIHLI_02387) or (PFIMIHLI_02386 and PFIMIHLI_02663 and PFIMIHLI_02661 and PFIMIHLI_02662 and PFIMIHLI_02387).
- NMN(-) [periplasm] => NMN(-) [cytosol]. NMN permease (periplasm), encoded by PFIMIHLI_00650.
- sodium(1+) [periplasm] + (R)-pantothenate [periplasm] => sodium(1+) [cytosol] + (R)-pantothenate [cytosol]. Pantothenate sodium symporter (periplasm), encoded by PFIMIHLI_03208.
- ATP(4-) [cytosol] + H2O [cytosol] + L-proline [periplasm] => ADP(3-) [cytosol] + hydron [cytosol] + phosphate [cytosol] + L-proline [cytosol]. L-proline transport via ABC system (periplasm), encoded by PFIMIHLI_02634 and PFIMIHLI_02635 and PFIMIHLI_02636.
- sodium(1+) [periplasm] + L-proline [periplasm] => sodium(1+) [cytosol] + L-proline [cytosol]. Na+/Proline-L symporter (periplasm), encoded by PFIMIHLI_00916.
- ATP(4-) [cytosol] + H2O [cytosol] + 1,4-butanediammonium [periplasm] => ADP(3-) [cytosol] + hydron [cytosol] + phosphate [cytosol] + 1,4-butanediammonium [cytosol]. putrescine transport via ABC system (periplasm) (EC 3.6.3.31), encoded by (PFIMIHLI_00753 and PFIMIHLI_00754 and PFIMIHLI_00756 and PFIMIHLI_00755) or (PFIMIHLI_01406 and PFIMIHLI_01408 and PFIMIHLI_01407 and PFIMIHLI_01409) or (PFIMIHLI_01024 and PFIMIHLI_01025 and PFIMIHLI_01023 and PFIMIHLI_01022).
- cobamamide [periplasm] + ATP(4-) [cytosol] + H2O [cytosol] => cobamamide [cytosol] + ADP(3-) [cytosol] + hydron [cytosol] + phosphate [cytosol]. Adenosylcobalamin transport via ABC system (periplasm), encoded by PFIMIHLI_01678 and PFIMIHLI_00156 and PFIMIHLI_01680.
- ATP(4-) [cytosol] + (R)-carnitine [periplasm] + H2O [cytosol] => ADP(3-) [cytosol] + (R)-carnitine [cytosol] + hydron [cytosol] + phosphate [cytosol]. L-carnitine transport via ABC system (periplasm), encoded by PFIMIHLI_02636 and PFIMIHLI_02634 and PFIMIHLI_02635.
- ATP(4-) [cytosol] + (E)-4-(trimethylammonio)but-2-enoate [periplasm] + H2O [cytosol] => ADP(3-) [cytosol] + (E)-4-(trimethylammonio)but-2-enoate [cytosol] + hydron [cytosol] + phosphate [cytosol]. crotonobetaine transport via ABC system (periplasm), encoded by PFIMIHLI_02635 and PFIMIHLI_02634 and PFIMIHLI_02636.
- ATP(4-) [cytosol] + H2O [cytosol] + D-ribofuranose [periplasm] => ADP(3-) [cytosol] + hydron [cytosol] + phosphate [cytosol] + D-ribofuranose [cytosol]. D-ribose transport via ABC system (periplasm) (EC 3.6.3.17), encoded by (PFIMIHLI_04201 and PFIMIHLI_04199 and PFIMIHLI_04200 and PFIMIHLI_04202) or (PFIMIHLI_03710 and PFIMIHLI_03711 and PFIMIHLI_03709 and PFIMIHLI_03708) or (PFIMIHLI_04054 and PFIMIHLI_04052 and PFIMIHLI_04053).
- sn-glycerol 3-phosphate(2-) [periplasm] + phosphate [cytosol] => sn-glycerol 3-phosphate(2-) [cytosol] + phosphate [periplasm]. Glycerol-3-phosphate : phosphate antiporter (periplasm), encoded by PFIMIHLI_02207.
- glycolate [periplasm] + sodium(1+) [periplasm] => glycolate [cytosol] + sodium(1+) [cytosol]. glycolate transport via sodium symport (periplasm), encoded by PFIMIHLI_04031.
- glycerol [cytosol] <=> glycerol [periplasm]. glycerol transport via channel (periplasm), encoded by PFIMIHLI_03888.
- H2O [periplasm] <=> H2O [cytosol]. H2O transport via diffusion (periplasm), encoded by PFIMIHLI_00774.
- ATP(4-) [cytosol] + L-glutamine [periplasm] + H2O [cytosol] => ADP(3-) [cytosol] + L-glutamine [cytosol] + hydron [cytosol] + phosphate [cytosol]. L-glutamine transport via ABC system (periplasm) (EC 3.6.3.21), encoded by PFIMIHLI_00710 and PFIMIHLI_00708 and PFIMIHLI_00709.
- ATP(4-) [cytosol] + L-glutamate(1-) [periplasm] + H2O [cytosol] => ADP(3-) [cytosol] + L-glutamate(1-) [cytosol] + hydron [cytosol] + phosphate [cytosol]. L-glutamate transport via ABC system (periplasm) (EC 3.6.3.21), encoded by PFIMIHLI_00554 and PFIMIHLI_00556 and PFIMIHLI_00555 and PFIMIHLI_00553.
- ATP(4-) [cytosol] + H2O [cytosol] + L-histidine zwitterion [periplasm] => ADP(3-) [cytosol] + hydron [cytosol] + L-histidine zwitterion [cytosol] + phosphate [cytosol]. L-histidine transport via ABC system (periplasm) (EC 3.6.3.21), encoded by PFIMIHLI_02277 and PFIMIHLI_02276 and PFIMIHLI_02278 and PFIMIHLI_02279.
- L-glutamate(1-) [periplasm] + sodium(1+) [periplasm] => L-glutamate(1-) [cytosol] + sodium(1+) [cytosol]. Na+/glutamate symport (periplasm), encoded by PFIMIHLI_03612.
- D-glyceraldehyde [periplasm] <=> D-glyceraldehyde [cytosol]. Glyceraldehyde facilitated diffusion (periplasm), encoded by PFIMIHLI_03888.
- D-glucopyranose [periplasm] + phosphonatoenolpyruvate [cytosol] => D-glucopyranose 6-phosphate(2-) [cytosol] + pyruvate [cytosol]. D-glucose transport via PEP:Pyr PTS (periplasm), encoded by (PFIMIHLI_01587 and PFIMIHLI_02386 and PFIMIHLI_02388 and PFIMIHLI_02387) or (PFIMIHLI_01000 and PFIMIHLI_02387 and PFIMIHLI_02386 and PFIMIHLI_02388) or (PFIMIHLI_01787 and PFIMIHLI_02386 and PFIMIHLI_01786 and PFIMIHLI_01785 and PFIMIHLI_02387).
- carbamimidic acid [periplasm] <=> carbamimidic acid [cytosol]. Urea transport via facilitate diffusion (periplasm), encoded by PFIMIHLI_03888.
- ATP(4-) [cytosol] + sn-glycerol 3-phosphate(2-) [periplasm] + H2O [cytosol] => ADP(3-) [cytosol] + sn-glycerol 3-phosphate(2-) [cytosol] + hydron [cytosol] + phosphate [cytosol]. sn-Glycerol 3-phosphate transport via ABC system (periplasm) (EC 3.6.3.20), encoded by PFIMIHLI_03402 and PFIMIHLI_03401 and PFIMIHLI_03403 and PFIMIHLI_03400.
- ATP(4-) [cytosol] + alpha-D-galactose [periplasm] + H2O [cytosol] => ADP(3-) [cytosol] + alpha-D-galactose [cytosol] + hydron [cytosol] + phosphate [cytosol]. D-galactose transport via ABC system (periplasm) (EC 3.6.3.17), encoded by (PFIMIHLI_02114 and PFIMIHLI_02115 and PFIMIHLI_02116) or (PFIMIHLI_04199 and PFIMIHLI_04201 and PFIMIHLI_04200 and PFIMIHLI_04202).
- arsenite(3-) [cytosol] + ATP(4-) [cytosol] + H2O [cytosol] => ADP(3-) [cytosol] + arsenite(3-) [periplasm] + hydron [cytosol] + phosphate [cytosol]. arsenite efflux via ATP hydrolysis (periplasm) (EC 3.6.3.16), encoded by PFIMIHLI_03454.
- cellobiose [extracellular space] + phosphonatoenolpyruvate [cytosol] => 6-phosphonato-beta-D-glucosyl-(1->4)-D-glucose(2-) [cytosol] + pyruvate [cytosol]. cellobiose transport via PEP:Pyr PTS, encoded by (PFIMIHLI_02674 and PFIMIHLI_02387 and PFIMIHLI_02386) or (PFIMIHLI_02387 and PFIMIHLI_01707 and PFIMIHLI_01706 and PFIMIHLI_01705 and PFIMIHLI_02386).
- D-mannopyranose [periplasm] + phosphonatoenolpyruvate [cytosol] => alpha-D-mannose 6-phosphate(2-) [cytosol] + pyruvate [cytosol]. D-mannose transport via PEP:Pyr PTS (periplasm), encoded by PFIMIHLI_01787 and PFIMIHLI_01786 and PFIMIHLI_01785 and PFIMIHLI_02387 and PFIMIHLI_02386.
- maltose [periplasm] + phosphonatoenolpyruvate [cytosol] => alpha-maltose 6'-phosphate(2-) [cytosol] + pyruvate [cytosol]. maltose transport via PEP:Pyr PTS (periplasm), encoded by PFIMIHLI_01587 and PFIMIHLI_02388 and PFIMIHLI_02386 and PFIMIHLI_02387.
- ATP(4-) [cytosol] + D-cysteine zwitterion [periplasm] + H2O [cytosol] => ADP(3-) [cytosol] + D-cysteine zwitterion [cytosol] + hydron [cytosol] + phosphate [cytosol]. D-cysteine uptake via ABC system (periplasm), no gene assigned.
- ATP(4-) [cytosol] + D-glucopyranose [periplasm] + H2O [cytosol] => ADP(3-) [cytosol] + D-glucopyranose [cytosol] + hydron [cytosol] + phosphate [cytosol]. D-glucose transport via ABC system (periplasm) (EC 3.6.3.17), encoded by PFIMIHLI_02115 and PFIMIHLI_02114 and PFIMIHLI_02116.
- O-acetyl-L-serine [cytosol] => O-acetyl-L-serine [periplasm]. O-Acetyl-L-serine export via facilitated transport, encoded by PFIMIHLI_02543 or PFIMIHLI_01498.
- ATP(4-) [cytosol] + sn-glycero-3-phosphoglycerol(1-) [periplasm] + H2O [cytosol] => ADP(3-) [cytosol] + sn-glycero-3-phosphoglycerol(1-) [cytosol] + hydron [cytosol] + phosphate [cytosol]. sn-glycerol-3-phosphoglycerol transport via ABC system (periplasm), encoded by PFIMIHLI_03400 and PFIMIHLI_03401 and PFIMIHLI_03403 and PFIMIHLI_03402.
- ATP(4-) [cytosol] + 1-(sn-glycero-3-O-phosphonato)-1D-myo-inositol [periplasm] + H2O [cytosol] => ADP(3-) [cytosol] + 1-(sn-glycero-3-O-phosphonato)-1D-myo-inositol [cytosol] + hydron [cytosol] + phosphate [cytosol]. sn-glycerol-3-phosphoethanolamine transport via ABC system (periplasm), encoded by PFIMIHLI_03400 and PFIMIHLI_03401 and PFIMIHLI_03403 and PFIMIHLI_03402.
- ATP(4-) [cytosol] + sn-glycero-3-phosphoserine(1-) [periplasm] + H2O [cytosol] => ADP(3-) [cytosol] + sn-glycero-3-phosphoserine(1-) [cytosol] + hydron [cytosol] + phosphate [cytosol]. sn-glycerol-3-phosphoserine transport via ABC system (periplasm), encoded by PFIMIHLI_03400 and PFIMIHLI_03401 and PFIMIHLI_03403 and PFIMIHLI_03402.
- ATP(4-) [cytosol] + H2O [cytosol] + 1,2-dihexadecanoyl-sn-glycerol-3-phosphate(2-) [cytosol] => ADP(3-) [cytosol] + hydron [cytosol] + 1,2-dihexadecanoyl-sn-glycerol-3-phosphate(2-) [periplasm] + phosphate [cytosol]. phosphatidate transport via ABC system (n-C16:0, periplasm), encoded by PFIMIHLI_00813.
- D-alanyl-D-alanine zwitterion [periplasm] + ATP(4-) [cytosol] + H2O [cytosol] => ADP(3-) [cytosol] + D-alanyl-D-alanine zwitterion [cytosol] + hydron [cytosol] + phosphate [cytosol]. D-alanyl-D-alanine (DalaDala) transport via ABC system (periplasm), encoded by (PFIMIHLI_03499 and PFIMIHLI_03497 and PFIMIHLI_03498 and PFIMIHLI_03495 and PFIMIHLI_03496) or (PFIMIHLI_01453 and PFIMIHLI_01452 and PFIMIHLI_01449 and PFIMIHLI_01451 and PFIMIHLI_01450).
- ATP(4-) [cytosol] + glycerophosphatidylethanolamine [periplasm] + H2O [cytosol] => ADP(3-) [cytosol] + glycerophosphatidylethanolamine [cytosol] + hydron [cytosol] + phosphate [cytosol]. sn-glycerol-3-phosphoethanolamine transport via ABC system (periplasm), encoded by PFIMIHLI_03400 and PFIMIHLI_03401 and PFIMIHLI_03403 and PFIMIHLI_03402.
- ATP(4-) [cytosol] + choline alfoscerate [periplasm] + H2O [cytosol] => ADP(3-) [cytosol] + choline alfoscerate [cytosol] + hydron [cytosol] + phosphate [cytosol]. sn-glycerol-3-phosphocholine transport via ABC system (periplasm), encoded by PFIMIHLI_03400 and PFIMIHLI_03401 and PFIMIHLI_03403 and PFIMIHLI_03402.
- 1,2-di-(7Z-tetradecenoyl)-sn-glycerol [periplasm] => 1,2-di-(7Z-tetradecenoyl)-sn-glycerol [cytosol]. 1,2 diacylglycerol transport via flipping (periplasm to cytoplasm, n-C14:1), no gene assigned.
- ATP(4-) [cytosol] + H2O [cytosol] + L-prolinylglycine zwitterion [periplasm] => ADP(3-) [cytosol] + hydron [cytosol] + phosphate [cytosol] + L-prolinylglycine zwitterion [cytosol]. L-Prolinylglycine (Pro-Gly) transport via ABC system (periplasm), encoded by PFIMIHLI_03499 and PFIMIHLI_03497 and PFIMIHLI_03495 and PFIMIHLI_03496 and PFIMIHLI_03498.
- beta-D-fructofuranose [periplasm] + phosphonatoenolpyruvate [cytosol] => beta-D-fructofuranose 6-phosphate(2-) [cytosol] + pyruvate [cytosol]. Fructose transport via PEP:Pyr PTS (f6p generating) (periplasm), encoded by PFIMIHLI_01786 and PFIMIHLI_01785 and PFIMIHLI_02387 and PFIMIHLI_01787 and PFIMIHLI_02386.
- D-glucopyranose 6-phosphate(2-) [periplasm] + 2 phosphate [cytosol] => D-glucopyranose 6-phosphate(2-) [cytosol] + 2 phosphate [periplasm]. Glucose-6-phosphate transport via phosphate antiport (periplasm), encoded by PFIMIHLI_03626.
- (S)-propane-1,2-diol [periplasm] <=> (S)-propane-1,2-diol [cytosol]. (S)-Propane-1,2-diol facilitated transport (periplasm), no gene assigned.
- 2-ammonio-2-deoxy-D-glucopyranose [periplasm] + phosphonatoenolpyruvate [cytosol] => alpha-D-glucosamine 6-phosphate(1-) [cytosol] + pyruvate [cytosol]. D-glucosamine transport via PEP:Pyr PTS (periplasm), encoded by PFIMIHLI_02386 and PFIMIHLI_02387 and PFIMIHLI_01787 and PFIMIHLI_01785 and PFIMIHLI_01786.
- (R)-propane-1,2-diol [periplasm] <=> (R)-propane-1,2-diol [cytosol]. (R)-Propane-1,2-diol facilitated transport (periplasm), no gene assigned.
- ATP(4-) [cytosol] + H2O [cytosol] + (KDO)2-lipid IVA(6-) [cytosol] => ADP(3-) [cytosol] + hydron [cytosol] + (KDO)2-lipid IVA(6-) [periplasm] + phosphate [cytosol]. KDO(2)-lipid IV A transport via ABC system (periplasm), encoded by PFIMIHLI_00813.
- beta-D-fructofuranose 6-phosphate(2-) [periplasm] + 2 phosphate [cytosol] => beta-D-fructofuranose 6-phosphate(2-) [cytosol] + 2 phosphate [periplasm]. Fructose-6-phosphate transport via phosphate antiport (periplasm), encoded by PFIMIHLI_03626.
- propanal [cytosol] <=> propanal [periplasm]. propanal transport via channel (periplasm), no gene assigned.
- alpha-D-glucosamine 6-phosphate(1-) [periplasm] + 2 phosphate [cytosol] => alpha-D-glucosamine 6-phosphate(1-) [cytosol] + 2 phosphate [periplasm]. D-Glucosamine 6-phosphate transport via phosphate antiport (periplasm), encoded by PFIMIHLI_03626.
- ATP(4-) [cytosol] + H2O [cytosol] + 1,2-dihexadecanoyl-sn-glycero-3-phosphoethanolamine zwitterion [cytosol] => ADP(3-) [cytosol] + hydron [cytosol] + 1,2-dihexadecanoyl-sn-glycero-3-phosphoethanolamine zwitterion [periplasm] + phosphate [cytosol]. phosphatidylethanolamine transport via ABC system (n-C16:0, periplasm), encoded by PFIMIHLI_00813.
- 1,2 ditetradecanoylglycerol [periplasm] => 1,2 ditetradecanoylglycerol [cytosol]. 1,2 diacylglycerol transport via flipping (periplasm to cytoplasm, n-C14:0), no gene assigned.
- 1,2-dipalmitoyl-sn-glycerol [periplasm] => 1,2-dipalmitoyl-sn-glycerol [cytosol]. 1,2 diacylglycerol transport via flipping (periplasm to cytoplasm, n-C16:0), no gene assigned.
- 1,2-dioctadecanoyl-sn-glycerol [periplasm] => 1,2-dioctadecanoyl-sn-glycerol [cytosol]. 1,2 diacylglycerol transport via flipping (periplasm to cytoplasm, n-C18:0), no gene assigned.
- ATP(4-) [cytosol] + H2O [cytosol] + 1,2-dimyrsitoylphosphatidate(2-) [cytosol] => ADP(3-) [cytosol] + hydron [cytosol] + 1,2-dimyrsitoylphosphatidate(2-) [periplasm] + phosphate [cytosol]. phosphatidate transport via ABC system (n-C14:0, periplasm), encoded by PFIMIHLI_00813.
- 1,2-dilauroyl-sn-glycerol [periplasm] => 1,2-dilauroyl-sn-glycerol [cytosol]. 1,2 diacylglycerol transport via flipping (periplasm to cytoplasm, n-C12:0), no gene assigned.
- PE(0:0/14:0) [periplasm] => PE(0:0/14:0) [cytosol]. 2-Acyl-sn-glycero-3-phosphoethanolamine (n-C14:0) transporter via facilitated diffusion (periplasm), encoded by PFIMIHLI_02796.
- 2-hexadecanoyl-sn-glycero-3-phosphoethanolamine zwitterion [periplasm] => 2-hexadecanoyl-sn-glycero-3-phosphoethanolamine zwitterion [cytosol]. 2-Acyl-sn-glycero-3-phosphoethanolamine (n-C16:0) transporter via facilitated diffusion (periplasm), encoded by PFIMIHLI_02796.
- 2-octadecanoyl-sn-glycero-3-phosphoethanolamine [periplasm] => 2-octadecanoyl-sn-glycero-3-phosphoethanolamine [cytosol]. 2-Acyl-sn-glycero-3-phosphoethanolamine (n-C18:0) transporter via facilitated diffusion (periplasm), encoded by PFIMIHLI_02796.
- ATP(4-) [cytosol] + H2O [cytosol] + 1,2-distearoylphosphatidylethanolamine zwitterion [cytosol] => ADP(3-) [cytosol] + hydron [cytosol] + 1,2-distearoylphosphatidylethanolamine zwitterion [periplasm] + phosphate [cytosol]. phosphatidylethanolamine transport via ABC system (n-C18:0, periplasm), encoded by PFIMIHLI_00813.
- ATP(4-) [cytosol] + L-cysteinylglycine zwitterion [periplasm] + H2O [cytosol] => ADP(3-) [cytosol] + L-cysteinylglycine zwitterion [cytosol] + hydron [cytosol] + phosphate [cytosol]. L-Cysteinylglycine (Cys-Gly) transport via ABC system (periplasm), encoded by PFIMIHLI_03499 and PFIMIHLI_03497 and PFIMIHLI_03498 and PFIMIHLI_03495 and PFIMIHLI_03496.
- 1,2-di-palmitoleoyl-2-sn-glycerol [periplasm] => 1,2-di-palmitoleoyl-2-sn-glycerol [cytosol]. 1,2 diacylglycerol transport via flipping (periplasm to cytoplasm, n-C16:1), no gene assigned.
- 1,2-di-[(11Z)-octadecenoyl]glycerol [periplasm] => 1,2-di-[(11Z)-octadecenoyl]glycerol [cytosol]. 1,2 diacylglycerol transport via flipping (periplasm to cytoplasm, n-C18:1), no gene assigned.
- sodium(1+) [periplasm] + propionate [periplasm] => sodium(1+) [cytosol] + propionate [cytosol]. Na+/Propionate symporter (periplasm), encoded by PFIMIHLI_00916.
- D-xylonate [periplasm] <=> D-xylonate [cytosol]. D-xylonate reversible tranposrt (periplasm), no gene assigned.
- 2-deoxy-D-glucopyranose [periplasm] + phosphonatoenolpyruvate [cytosol] => 2-deoxy-D-glucopyranose 6-phosphate(2-) [cytosol] + pyruvate [cytosol]. 2-Deoxy-D-glucose transport via PEP:Pyr PTS (periplasm), encoded by PFIMIHLI_02386 and PFIMIHLI_01785 and PFIMIHLI_01787 and PFIMIHLI_02387 and PFIMIHLI_01786.
- hydroquinone O-beta-D-glucopyranoside [periplasm] + phosphonatoenolpyruvate [cytosol] => arbutin 6-phosphate(2-) [cytosol] + pyruvate [cytosol]. arbutin transport via PEP:Pyr PTS (periplasm), encoded by (PFIMIHLI_03682 and PFIMIHLI_02387 and PFIMIHLI_02386) or (PFIMIHLI_02674 and PFIMIHLI_02387 and PFIMIHLI_02386).
- pyridoxal [periplasm] => pyridoxal [cytosol]. pyridoxal import, no gene assigned.
- 2,3-diketogulonate [periplasm] + sodium(1+) [periplasm] => 2,3-diketogulonate [cytosol] + sodium(1+) [cytosol]. Na+/ 2,3-Dioxo-L-gulonate symport (periplasm), encoded by PFIMIHLI_03534 and PFIMIHLI_03536 and PFIMIHLI_03535.
- pyridoxine [periplasm] => pyridoxine [cytosol]. pyridoxine import, no gene assigned.
- pyridoxaminium(1+) [periplasm] => pyridoxaminium(1+) [cytosol]. pyridoxamine import, no gene assigned.
- N,N'-diacetylchitobiose [periplasm] + phosphonatoenolpyruvate [cytosol] => diacetylchitobiose-6'-phosphate(2-) [cytosol] + pyruvate [cytosol]. chitobiose transport via PEP:Pyr PTS (periplasm), encoded by PFIMIHLI_01707 and PFIMIHLI_01706 and PFIMIHLI_01705 and PFIMIHLI_02386 and PFIMIHLI_02387.
- fluoride [cytosol] => fluoride [periplasm]. F- efflux transport, encoded by PFIMIHLI_00525.
- 3-sulfopropanediol(1-) [cytosol] => 3-sulfopropanediol(1-) [periplasm]. 2,3-dihydroxypropane 1-sulfonate transporter, encoded by PFIMIHLI_03835.
- 6-sulfo-alpha-D-quinovose(1-) [periplasm] => 6-sulfo-alpha-D-quinovose(1-) [cytosol]. sulfoquinovose transporter, encoded by PFIMIHLI_03834.
- (-)-quinic acid [periplasm] <=> (-)-quinic acid [cytosol]. Quinate transport (periplasm), no gene assigned.
- ATP(4-) [cytosol] + glycerol 2-phosphate(2-) [periplasm] + H2O [cytosol] => ADP(3-) [cytosol] + glycerol 2-phosphate(2-) [cytosol] + hydron [cytosol] + phosphate [cytosol]. sn-Glycerol 2-phosphate transport via ABC system (periplasm), encoded by PFIMIHLI_03400 and PFIMIHLI_03403 and PFIMIHLI_03401 and PFIMIHLI_03402.
- L-cystine [cytosol] => L-cystine [periplasm]. cystine efflux transport, encoded by PFIMIHLI_03904.
- pseudouridine [periplasm] => pseudouridine [cytosol]. pseudouridine transport via permease, encoded by PFIMIHLI_02130.
- methane [cytosol] => methane [periplasm]. Methane Transport(periplasm), no gene assigned.
- copper(1+) [cytosol] => copper(1+) [periplasm]. copper transport out via permease (no H+), encoded by PFIMIHLI_03242 or PFIMIHLI_00379 or PFIMIHLI_01295 or PFIMIHLI_00474 or PFIMIHLI_04129 or PFIMIHLI_02884 or PFIMIHLI_00707.
- CO2 [periplasm] <=> CO2 [cytosol]. CO2 transporter via diffusion (periplasm), spontaneous (no gene).
- acetaldehyde [periplasm] <=> acetaldehyde [cytosol]. acetaldehyde reversible transport (periplasm), spontaneous (no gene).
- formaldehyde [periplasm] <=> formaldehyde [cytosol]. formaldehyde transport via diffusion (periplasm), spontaneous (no gene).
- hydrogen sulfide [cytosol] => hydrogen sulfide [periplasm]. h2s transport (periplasm), spontaneous (no gene).
- dihydrogen [periplasm] <=> dihydrogen [cytosol]. hydrogen transport diffusion (periplasm), spontaneous (no gene).
- methanol [periplasm] <=> methanol [cytosol]. Methanol reversible transport via diffusion (periplasm), spontaneous (no gene).
- ethanol [periplasm] <=> ethanol [cytosol]. ethanol reversible transport via diffusion (periplasm), spontaneous (no gene).
- dimethyl sulfoxide [periplasm] <=> dimethyl sulfoxide [cytosol]. Dimethyl sulfoxide transport via diffusion (periplasm), spontaneous (no gene).
- galactitol [periplasm] + phosphonatoenolpyruvate [cytosol] => galactitol 1-phosphate(2-) [cytosol] + pyruvate [cytosol]. Galactitol transport via PEP:Pyr PTS (periplasm), encoded by GAP.
- ATP(4-) [cytosol] + H2O [cytosol] + methylphosphonate(1-) [periplasm] => ADP(3-) [cytosol] + hydron [cytosol] + methylphosphonate(1-) [cytosol] + phosphate [cytosol]. methylpshophonic acid abc transporter, encoded by GAP.
- ATP(4-) [cytosol] + H2O [cytosol] + L-valine zwitterion [periplasm] => ADP(3-) [cytosol] + hydron [cytosol] + phosphate [cytosol] + L-valine zwitterion [cytosol]. L-valine transport via ABC system (periplasm), encoded by PFIMIHLI_03407 and PFIMIHLI_03406 and PFIMIHLI_03410 and PFIMIHLI_03405 and PFIMIHLI_03404.
- hydron [periplasm] + L-valine zwitterion [cytosol] => hydron [cytosol] + L-valine zwitterion [periplasm]. L-valine transport out via proton antiport (periplasm), encoded by (PFIMIHLI_02640 and PFIMIHLI_02639) or PFIMIHLI_04109.
- hydron [periplasm] + L-valine zwitterion [periplasm] => hydron [cytosol] + L-valine zwitterion [cytosol]. L-valine reversible transport via proton symport (periplasm), encoded by PFIMIHLI_00316.
- L-alanine [periplasm] + ATP(4-) [cytosol] + H2O [cytosol] => ADP(3-) [cytosol] + L-alanine [cytosol] + hydron [cytosol] + phosphate [cytosol]. L-alanine transport via ABC system (periplasm), encoded by PFIMIHLI_03404 and PFIMIHLI_03406 and PFIMIHLI_03405 and PFIMIHLI_03410 and PFIMIHLI_03407.
- L-alanine [cytosol] => L-alanine [periplasm]. L-alanine export via facilited diffusion, encoded by PFIMIHLI_02627.
- L-alanine [periplasm] + sodium(1+) [periplasm] => L-alanine [cytosol] + sodium(1+) [cytosol]. L-alanine transport in via sodium symport (periplasm), encoded by PFIMIHLI_00006.
- L-alanine [periplasm] + hydron [periplasm] => L-alanine [cytosol] + hydron [cytosol]. L-alanine transport in via proton symport (periplasm), encoded by PFIMIHLI_04178 or PFIMIHLI_04097.
- ATP(4-) [cytosol] + L-cysteine zwitterion [periplasm] + H2O [cytosol] => ADP(3-) [cytosol] + L-cysteine zwitterion [cytosol] + hydron [cytosol] + phosphate [cytosol]. L-cysteine uptake via ABC system (periplasm) (EC 3.6.3.21), encoded by PFIMIHLI_01886 and PFIMIHLI_01888 and PFIMIHLI_01885.
- ATP(4-) [cytosol] + L-cysteine zwitterion [cytosol] + H2O [cytosol] => ADP(3-) [cytosol] + L-cysteine zwitterion [periplasm] + hydron [cytosol] + phosphate [cytosol]. L-cysteine export via ABC system (cytoplasm to periplasm) (EC 3.6.3.21), encoded by PFIMIHLI_00786 and PFIMIHLI_00785.
- L-cysteine zwitterion [cytosol] => L-cysteine zwitterion [periplasm]. L-cysteine export via facilitated transport, encoded by PFIMIHLI_02543 or PFIMIHLI_01498.
- ATP(4-) [cytosol] + H2O [cytosol] + L-leucine zwitterion [periplasm] => ADP(3-) [cytosol] + hydron [cytosol] + L-leucine zwitterion [cytosol] + phosphate [cytosol]. L-leucine transport via ABC system (periplasm), encoded by (PFIMIHLI_03405 and PFIMIHLI_03410 and PFIMIHLI_03407 and PFIMIHLI_03404 and PFIMIHLI_03406) or (PFIMIHLI_03408 and PFIMIHLI_03406 and PFIMIHLI_03405 and PFIMIHLI_03407 and PFIMIHLI_03404).
- hydron [periplasm] + L-leucine zwitterion [cytosol] => hydron [cytosol] + L-leucine zwitterion [periplasm]. L-leucine transport out via proton antiport (periplasm), encoded by PFIMIHLI_01766 or PFIMIHLI_04109.
- hydron [periplasm] + L-leucine zwitterion [periplasm] => hydron [cytosol] + L-leucine zwitterion [cytosol]. L-leucine reversible transport via proton symport (periplasm), encoded by PFIMIHLI_00316.
- ATP(4-) [cytosol] + H2O [cytosol] + L-methionine [periplasm] => ADP(3-) [cytosol] + hydron [cytosol] + L-methionine [cytosol] + phosphate [cytosol]. L-methionine transport via ABC system (periplasm), encoded by PFIMIHLI_00197 and PFIMIHLI_00196 and PFIMIHLI_00198.
- hydron [periplasm] + L-methionine [cytosol] => hydron [cytosol] + L-methionine [periplasm]. L-methionine tranport out via proton antiport (periplasm), encoded by PFIMIHLI_01766 or PFIMIHLI_04109.
- sodium(1+) [periplasm] + L-serine [periplasm] => sodium(1+) [cytosol] + L-serine [cytosol]. L-serine via sodium symport (periplasm), encoded by PFIMIHLI_03045.
- L-serine [cytosol] => L-serine [periplasm]. L-serine export via facilitated transport, encoded by PFIMIHLI_01498.
- hydron [periplasm] + L-serine [periplasm] => hydron [cytosol] + L-serine [cytosol]. L-serine reversible transport via proton symport (periplasm), encoded by PFIMIHLI_02756 or PFIMIHLI_03070.
- ATP(4-) [cytosol] + H2O [cytosol] + L-isoleucine zwitterion [periplasm] => ADP(3-) [cytosol] + hydron [cytosol] + L-isoleucine zwitterion [cytosol] + phosphate [cytosol]. L-isoleucine transport via ABC system (periplasm), encoded by PFIMIHLI_03406 and PFIMIHLI_03405 and PFIMIHLI_03410 and PFIMIHLI_03407 and PFIMIHLI_03404.
- hydron [periplasm] + L-isoleucine zwitterion [cytosol] => hydron [cytosol] + L-isoleucine zwitterion [periplasm]. L-isoleucine transport out via proton antiport (periplasm), encoded by PFIMIHLI_04109.
- hydron [periplasm] + L-isoleucine zwitterion [periplasm] => hydron [cytosol] + L-isoleucine zwitterion [cytosol]. L-isoleucine reversible transport via proton symport (periplasm), encoded by PFIMIHLI_00316.
- ATP(4-) [cytosol] + H2O [cytosol] + spermidine(3+) [periplasm] => ADP(3-) [cytosol] + hydron [cytosol] + phosphate [cytosol] + spermidine(3+) [cytosol]. spermidine transport via ABC system (periplasm) (EC 3.6.3.31), encoded by (PFIMIHLI_01022 and PFIMIHLI_01024 and PFIMIHLI_01023 and PFIMIHLI_01025) or (PFIMIHLI_01409 and PFIMIHLI_01408 and PFIMIHLI_01407 and PFIMIHLI_01406).
- hydron [periplasm] + spermidine(3+) [cytosol] => hydron [cytosol] + spermidine(3+) [periplasm]. spermidine transport out via proton antiport (periplasm), encoded by PFIMIHLI_01565 and PFIMIHLI_01564.
- ATP(4-) [cytosol] + glutathionate(1-) [periplasm] + H2O [cytosol] => ADP(3-) [cytosol] + glutathionate(1-) [cytosol] + hydron [cytosol] + phosphate [cytosol]. Reduced glutathione via ABC system (periplasm), encoded by PFIMIHLI_00730 and PFIMIHLI_00729 and PFIMIHLI_00728 and PFIMIHLI_00731.
- ATP(4-) [cytosol] + glutathionate(1-) [cytosol] + H2O [cytosol] => ADP(3-) [cytosol] + glutathionate(1-) [periplasm] + hydron [cytosol] + phosphate [cytosol]. glutathione export via ABC system (cytoplasm to periplasm), encoded by PFIMIHLI_00785 and PFIMIHLI_00786.
- glycine [periplasm] + sodium(1+) [periplasm] => glycine [cytosol] + sodium(1+) [cytosol]. glycine transport in via sodium symport (periplasm), encoded by PFIMIHLI_00006.
- glycine [cytosol] <=> glycine [periplasm]. glycine transport via facillitated diffusion, encoded by PFIMIHLI_03888.
- glycine [periplasm] + hydron [periplasm] => glycine [cytosol] + hydron [cytosol]. glycine transport in via proton symport (periplasm), encoded by PFIMIHLI_01769 or PFIMIHLI_04178.
- hydron [periplasm] + psicosyllysine(1+) [periplasm] => hydron [cytosol] + psicosyllysine(1+) [cytosol]. psicoselysine transport via proton symport (periplasm), encoded by PFIMIHLI_03323.
- beta-alanine [periplasm] + hydron [periplasm] => beta-alanine [cytosol] + hydron [cytosol]. beta-alanine transport in via proton symport (periplasm), encoded by PFIMIHLI_04178.
- D-alanine [periplasm] + hydron [periplasm] => D-alanine [cytosol] + hydron [cytosol]. D-alanine transport in via proton symport (periplasm), encoded by PFIMIHLI_04178.
- L-galactonate [periplasm] + hydron [periplasm] => L-galactonate [cytosol] + hydron [cytosol]. L-galactonate transport via proton symport (periplasm), encoded by PFIMIHLI_04334.
- hydron [periplasm] + thymine [cytosol] => hydron [cytosol] + thymine [periplasm]. thymine transport out via proton antiport (periplasm), no gene assigned.
- ethanolaminium(1+) [periplasm] + hydron [periplasm] => ethanolaminium(1+) [cytosol] + hydron [cytosol]. ethanolamine transport in via proton symport, no gene assigned.
- L-alanyl-L-glutamate(1-) [periplasm] + hydron [periplasm] => L-alanyl-L-glutamate(1-) [cytosol] + hydron [cytosol]. L-alanyl-L-glutamate transport in via proton symport (periplasm), encoded by PFIMIHLI_01601 or PFIMIHLI_03447 or PFIMIHLI_04097 or PFIMIHLI_00607.
- L-alanyl-D-glutamate(1-) [periplasm] + hydron [periplasm] => L-alanyl-D-glutamate(1-) [cytosol] + hydron [cytosol]. L-alanyl-D-glutamate transport in via proton symport (periplasm), encoded by PFIMIHLI_00607 or PFIMIHLI_01601 or PFIMIHLI_03447 or PFIMIHLI_04097.
- biotinate [periplasm] + hydron [periplasm] => biotinate [cytosol] + hydron [cytosol]. Biotin transport via proton symport (periplasm), no gene assigned.
- 3 hydron [periplasm] + D-tartrate(2-) [periplasm] => 3 hydron [cytosol] + D-tartrate(2-) [cytosol]. D-tartrate transport via proton symport (3 H) (periplasm), encoded by PFIMIHLI_04089.
- (2R,4S)-2-methyltetrahydrofuran-2,3,3,4-tetrol [cytosol] => (2R,4S)-2-methyltetrahydrofuran-2,3,3,4-tetrol [periplasm]. quorum signal AI-2 exporter, encoded by PFIMIHLI_01566.
- ATP(4-) [cytosol] + H2O [cytosol] + (2R,4S)-2-methyltetrahydrofuran-2,3,3,4-tetrol [periplasm] => ADP(3-) [cytosol] + hydron [cytosol] + (2R,4S)-2-methyltetrahydrofuran-2,3,3,4-tetrol [cytosol] + phosphate [cytosol]. autoinducer-2 ABC transporter, encoded by PFIMIHLI_01481 and PFIMIHLI_01478 and PFIMIHLI_01480 and PFIMIHLI_01479.
- Cholate c [cytosol] + hydron [periplasm] => Cholate c [periplasm] + hydron [cytosol]. cholate transport via proton antiport, encoded by PFIMIHLI_04315.
- 4-hydroxybenzoate [cytosol] + hydron [periplasm] => 4-hydroxybenzoate [periplasm] + hydron [cytosol]. 4-hydroxybenzoate transport out via antiporter, encoded by PFIMIHLI_03192 and PFIMIHLI_03193.
- hydron [periplasm] + 7H-purine-2,6,8-triol [periplasm] => hydron [cytosol] + 7H-purine-2,6,8-triol [cytosol]. uric acid transporter, encoded by PFIMIHLI_02848.
- cytosine [periplasm] + hydron [periplasm] => cytosine [cytosol] + hydron [cytosol]. cytosine transport in via proton symport (periplasm), encoded by GAP.
- hydron [periplasm] + S-methyl-L-methionine [periplasm] => hydron [cytosol] + S-methyl-L-methionine [cytosol]. S-methylmethionine permease (periplasm), encoded by GAP.

Subsystem: Transport, Inner Membrane